One subsystem of Result_E_coli_K12_iJO1366 (ankueken/SCC), a genome-scale metabolic model of Escherichia coli str. K-12 substr. MG1655: 16 reactions and 15 genes.

1. dihydroxy-acid dehydratase (2,3-dihydroxy-3-methylbutanoate), EC 4.2.1.9
   (R)-2,3-Dihydroxy-3-methylbutanoate → 3-Methyl-2-oxobutanoate + H2O  (cytosol)
   Genes: ilvD [b3771]

2. 2-isopropylmalate synthase, EC 4.1.3.12
   3-Methyl-2-oxobutanoate + Acetyl-CoA + H2O → 3-Carboxy-3-hydroxy-4-methylpentanoate + Coenzyme A + H+  (cytosol)
   Genes: leuA [b0074]

3. 2-isopropylmalate hydratase, EC 4.2.1.33
   2-Isopropylmaleate + H2O ⇌ 3-Carboxy-3-hydroxy-4-methylpentanoate  (cytosol)
   Genes: leuD [b0071] and leuC [b0072]

4. valine transaminase, EC 2.6.1.42
   2-Oxoglutarate + L-Valine ⇌ 3-Methyl-2-oxobutanoate + L-Glutamate  (cytosol)
   Genes: ilvE [b3770]

5. Valine-pyruvate aminotransferase, EC 2.6.1.66
   3-Methyl-2-oxobutanoate + L-Alanine ⇌ Pyruvate + L-Valine  (cytosol)
   Genes: avtA [b3572]

6. 2-aceto-2-hydroxybutanoate synthase, EC 2.2.1.6
   2-Oxobutanoate + H+ + Pyruvate → (S)-2-Aceto-2-hydroxybutanoate + CO2  (cytosol)
   Genes: (ilvN [b3670] and ilvB [b3671]) or (ilvI [b0077] and ilvH [b0078])

7. ketol-acid reductoisomerase (2-Acetolactate), EC 1.1.1.86
   (S)-2-Aceto-2-hydroxybutanoate + H+ + Nicotinamide adenine dinucleotide phosphate - reduced ⇌ (R)-2,3-Dihydroxy-3-methylpentanoate + Nicotinamide adenine dinucleotide phosphate  (cytosol)
   Genes: ilvC [b3774]

8. Dihydroxy-acid dehydratase (2,3-dihydroxy-3-methylpentanoate), EC 4.2.1.9
   (R)-2,3-Dihydroxy-3-methylpentanoate → (S)-3-Methyl-2-oxopentanoate + H2O  (cytosol)
   Genes: ilvD [b3771]

9. isoleucine transaminase, EC 2.6.1.42
   2-Oxoglutarate + L-Isoleucine ⇌ (S)-3-Methyl-2-oxopentanoate + L-Glutamate  (cytosol)
   Genes: ilvE [b3770]

10. leucine transaminase (irreversible), EC 2.6.1.42
   4-Methyl-2-oxopentanoate + L-Glutamate → 2-Oxoglutarate + L-Leucine  (cytosol)
   Genes: ilvE [b3770] or tyrB [b4054]

11. acetolactate synthase, EC 4.1.3.18
   H+ + 2 Pyruvate → (S)-2-Acetolactate + CO2  (cytosol)
   Genes: (ilvN [b3670] and ilvB [b3671]) or (ilvI [b0077] and ilvH [b0078])

12. ketol-acid reductoisomerase (2,3-dihydroxy-3-methylbutanoate), EC 1.1.1.86
   (R)-2,3-Dihydroxy-3-methylbutanoate + Nicotinamide adenine dinucleotide phosphate ⇌ (S)-2-Acetolactate + H+ + Nicotinamide adenine dinucleotide phosphate - reduced  (cytosol)
   Genes: ilvC [b3774]

13. 3-isopropylmalate dehydrogenase, EC 1.1.1.85
   3-Carboxy-2-hydroxy-4-methylpentanoate + Nicotinamide adenine dinucleotide → 3-Carboxy-4-methyl-2-oxopentanoate + H+ + Nicotinamide adenine dinucleotide - reduced  (cytosol)
   Genes: leuB [b0073]

14. 2-Oxo-4-methyl-3-carboxypentanoate decarboxylation, EC 1.1.1.85
   3-Carboxy-4-methyl-2-oxopentanoate + H+ → 4-Methyl-2-oxopentanoate + CO2  (cytosol)
   Genes: none (spontaneous)

15. 3-isopropylmalate dehydratase, EC 4.2.1.33
   3-Carboxy-2-hydroxy-4-methylpentanoate ⇌ 2-Isopropylmaleate + H2O  (cytosol)
   Genes: leuD [b0071] and leuC [b0072]

16. L-threonine deaminase, EC 4.3.1.19
   L-Threonine → 2-Oxobutanoate + Ammonium  (cytosol)
   Genes: tdcB [b3117] or ilvA [b3772]

Genes: ilvN, ilvB, ilvI, ilvH, ilvD, ilvE, leuB, leuD, leuC, leuA, ilvC, tyrB, tdcB, ilvA, avtA

Subsystem: Valine, Leucine, and Isoleucine Metabolism